A KEGG organism pathway
Organism: Paenibacillus polymyxa Sb3-1 (Prokaryotes > Bacteria > Bacilli > Paenibacillus)
The steps and any description are KEGG's general ones. This genome's genes are matched to them by orthology.

## Reaction sequence 1 (genes listed for only part of it)
(1) Malonyl-[acyl-carrier protein] => Malonyl-[acp] methyl ester. Reaction R09543. No gene is listed for this step.
(2) Malonyl-[acp] methyl ester => 3-Ketoglutaryl-[acp] methyl ester. Malonyl-[acp] methyl ester + Malonyl-[acyl-carrier protein] <=> 3-Ketoglutaryl-[acp] methyl ester + CO2 + Acyl-carrier protein (R10115, EC 2.3.1.179). Catalysed by 3-oxoacyl-[acyl-carrier-protein] synthase II: RE92_02600, RE92_03115, RE92_11290.
(3) 3-Ketoglutaryl-[acp] methyl ester => 3-Hydroxyglutaryl-[acp] methyl ester. 3-Ketoglutaryl-[acp] methyl ester + NADPH + H+ <=> 3-Hydroxyglutaryl-[acp] methyl ester + NADP+ (R10116, EC 1.1.1.100). Catalysed by 3-oxoacyl-[acyl-carrier protein] reductase: RE92_02075, RE92_02610, RE92_07435, RE92_12450, RE92_12475, fabG (RE92_16705), RE92_23470.
(4) 3-Hydroxyglutaryl-[acp] methyl ester => Enoylglutaryl-[acp] methyl ester. 3-Hydroxyglutaryl-[acp] methyl ester <=> Enoylglutaryl-[acp] methyl ester + H2O (R10117, EC 4.2.1.59). Catalysed by 3-hydroxyacyl-[acyl-carrier-protein] dehydratase: RE92_11285, RE92_14070.
(5) Enoylglutaryl-[acp] methyl ester => Glutaryl-[acp] methyl ester. Enoylglutaryl-[acp] methyl ester + NADPH + H+ <=> Glutaryl-[acp] methyl ester + NADP+ (R10118, EC 1.3.1.10). Catalysed by enoyl-[acyl-carrier protein] reductase I: RE92_11310.
(6) Glutaryl-[acp] methyl ester => 3-Ketopimeloyl-[acp] methyl ester. Glutaryl-[acp] methyl ester + Malonyl-[acyl-carrier protein] <=> 3-Ketopimeloyl-[acp] methyl ester + CO2 + Acyl-carrier protein (R10119, EC 2.3.1.179). Catalysed by 3-oxoacyl-[acyl-carrier-protein] synthase II: RE92_02600, RE92_03115, RE92_11290.
(7) 3-Ketopimeloyl-[acp] methyl ester => 3-Hydroxypimeloyl-[acp] methyl ester. 3-Ketopimeloyl-[acp] methyl ester + NADPH + H+ <=> 3-Hydroxypimeloyl-[acp] methyl ester + NADP+ (R10120, EC 1.1.1.100). Catalysed by 3-oxoacyl-[acyl-carrier protein] reductase: RE92_02075, RE92_02610, RE92_07435, RE92_12450, RE92_12475, fabG, RE92_23470.
(8) 3-Hydroxypimeloyl-[acp] methyl ester => Enoylpimeloyl-[acp] methyl ester. 3-Hydroxypimeloyl-[acp] methyl ester <=> Enoylpimeloyl-[acp] methyl ester + H2O (R10121, EC 4.2.1.59). Catalysed by 3-hydroxyacyl-[acyl-carrier-protein] dehydratase: RE92_11285, RE92_14070.
(9) Enoylpimeloyl-[acp] methyl ester => Pimeloyl-[acyl-carrier protein] methyl ester. Enoylpimeloyl-[acp] methyl ester + NADPH + H+ <=> Pimeloyl-[acyl-carrier protein] methyl ester + NADP+ (R10122, EC 1.3.1.10). Catalysed by enoyl-[acyl-carrier protein] reductase I: RE92_11310.
(10) Pimeloyl-[acyl-carrier protein] methyl ester => Pimeloyl-[acyl-carrier protein]. Reaction R09725. No gene is listed for this step.

## Further reactions
Dethiobiotin => Biotin. Dethiobiotin + Sulfur donor + 2 S-Adenosyl-L-methionine + 2 e- + 2 H+ <=> Biotin + 2 L-Methionine + 2 5'-Deoxyadenosine (R01078, EC 2.8.1.6). Catalysed by biotin synthase: RE92_22430, RE92_23625.
Biotin => Biotinyl-5'-AMP. ATP + Biotin <=> Diphosphate + Biotinyl-5'-AMP (R01074, EC 6.3.4.15). Catalysed by BirA family transcriptional regulator, biotin operon repressor / biotin---[acetyl-CoA-carboxylase] ligase: RE92_22265.
Biotinyl-5'-AMP => Holo-[carboxylase]. Biotinyl-5'-AMP + Apo-[carboxylase] <=> AMP + Holo-[carboxylase] (R05145, EC 6.3.4.15). Catalysed by BirA family transcriptional regulator, biotin operon repressor / biotin---[acetyl-CoA-carboxylase] ligase: RE92_22265.

Name of this pathway: Biotin metabolism - Paenibacillus polymyxa Sb3-1
KEGG pathway ppoy00780
Class: Metabolism > Metabolism of cofactors and vitamins
